2016_06_29_EIs (marichards/methanococcus), a genome-scale metabolic model of an organism or community that the file does not name: subsystems with one or two reactions

- H+ + 4-Carboxymuconolactone → 3-oxoadipate-enol-lactone + CO2 in the cytosol. 4-Carboxymuconolactone carboxy-lyase (EC 4.1.1.44), encoded by MMP0807 or MMP0486.
Subsystem: Protocatechuate branch of beta-ketoadipate pathway

- H+ + Oxaloacetate + NADH → L-Malate + NAD in the cytosol. (S)-malate:NAD+ oxidoreductase (EC 1.1.1.37), encoded by MMP0645.
Subsystem: Glyoxylate Bypass

- L-Lysine ⇌ L-beta-Lysine in the cytosol. L-Lysine 2,3-aminomutase (EC 5.4.3.2), encoded by MMP0861.
Subsystem: Lysine Degradation

- NAD + 3-Phosphoglycerate ⇌ H+ + NADH + 3-Phosphonooxypyruvate in the cytosol. 3-Phospho-D-glycerate:NAD+ 2-oxidoreductase (EC 1.1.1.95), encoded by MMP1588 or MMP0870.
Subsystem: Serine Biosynthesis

- H+ + S-Adenosyl-L-methionine → CO2 + S-Adenosylmethioninamine in the cytosol. S-Adenosyl-L-methionine carboxy-lyase (EC 4.1.1.50), encoded by MMP1583.
- Putrescine + S-Adenosylmethioninamine → H+ + 5-Methylthioadenosine + Spermidine in the cytosol. S-Adenosylmethioninamine:putrescine 3-aminopropyltransferase (EC 2.5.1.16), encoded by MMP1584.
Subsystem: Polyamine Metabolism

- H2O + ATP + Selenide ⇌ 2 H+ + Phosphate + AMP + Selenophosphate in the cytosol. ATP:selenide, water phosphotransferase (EC 2.7.9.3), encoded by MMP0904.
Subsystem: Selenocysteine Metabolism

- H+ + H2O + Cytosine → NH3 + Uracil in the cytosol. Cytosine aminohydrolase (EC 3.5.4.1), encoded by MMP0869.
Subsystem: Creatine and Creatinine Degradation

- → Protein biosynthesis in the cytosol. Protein biosynthesis, encoded by MMP1060 and MMP0326 and MMP0946 and MMP0575 and MMP0397 and MMP1592 and MMP1255 and MMP1011 and MMP1026 and MMP1474 and MMP0697 and MMP1510 and MMP0263 and MMP1614 and MMP0584 and MMP1496 and MMP0414 and MMP1616.
Subsystem: Ribosome LSU (Bacteria)

- H2O + O-Phospho-L-homoserine → H+ + L-Threonine + Phosphate in the cytosol. O-Phospho-L-homoserine phospho-lyase (adding water) (EC 4.2.3.1, 4.2.99.2), encoded by MMP0135.
- H2O + 4-(Phosphonooxy)-threonine → H+ + Phosphate + 4-Hydroxy-L-threonine in the cytosol. O-Phospho-4-hydroxy-L-threonine phospho-lyase (adding water) (EC 4.2.3.1), encoded by MMP0135.
Subsystem: Threonine and Homoserine Biosynthesis

- H+ + ALCTT → CO2 + ACTN in the cytosol. 2-Acetolactate carboxy-lyase (EC 4.1.1.5), encoded by MMP0613.
Subsystem: Acetoin, Butanediol Metabolism

- D-fructose-6-phosphate + L-Glutamine ⇌ L-Glutamate + D-Glucosamine phosphate in the cytosol. L-Glutamine:D-fructose-6-phosphate aminotransferase (hexose (EC 2.6.1.16), encoded by MMP1680.
Subsystem: Formaldehyde Assimilation: Ribulose Monophosphate Pathway

- → DNA replication in the cytosol. DNA replication, encoded by (MMP0402 or MMP1397) and MMP1516 and MMP0594 and MMP0956 and MMP1286 and MMP0970.
Subsystem: DNA-Replication

- L-Alanine ⇌ D-Alanine in the cytosol. L-Alanine racemase (EC 5.1.1.1), encoded by MMP1512.
Subsystem: Alanine Biosynthesis

- Sedoheptulose7-phosphate + Glyceraldehyde3-phosphate ⇌ D-fructose-6-phosphate + D-Erythrose4-phosphate in the cytosol. Sedoheptulose-7-phosphate:D-glyceraldehyde-3-phosphate (EC 2.2.1.2), encoded by MMP1308.
Subsystem: Folate Biosynthesis; Pentose Phosphate Pathway

- UDP-N-acetylglucosamine ⇌ UDP-N-acetyl-D-galactosamine in the cytosol. UDP-N-acetyl-D-glucosamine 4-epimerase (EC 5.1.3.7), encoded by MMP1090.
- UDP-glucose ⇌ UDP-galactose in the cytosol. UDPglucose 4-epimerase (EC 5.1.3.2), encoded by MMP1090.
Subsystem: N-Linked Glycosylation in Bacteria

- ALCTT ⇌ 2-Oxo-3-hydroxyisovalerate in the cytosol. 2-Acetolactate methylmutase (EC 5.4.99.3, 1.1.1.86), encoded by MMP0654.
Subsystem: Valine, Leucine, and Isoleucine Biosynthesis

- Oxaloacetate + Pretyrosine ⇌ L-Aspartate + Prephenate in the cytosol. L-Aspartate:2-oxoglutarate aminotransferase (EC 2.6.1.57, 2.6.1.78), encoded by MMP1072 or MMP1527.
- H+ + Prephenate → CO2 + H2O + Phenylpyruvate in the cytosol. Prephenate hydro-lyase (decarboxylating) (EC 4.2.1.51, 4.2.1.91), encoded by MMP1528.
Subsystem: Phenylalanine and Tyrosine Branches from Chorismate

- L-Glutamine + Glyceraldehyde3-phosphate + D-Ribulose5-phosphate → 2 H+ + 3 H2O + Phosphate + L-Glutamate + Pyridoxal phosphate in the cytosol. rxn05144, encoded by MMP0103 or MMP1656.
Subsystem: Pyridoxin(Vitamin B6) Biosynthesis

- H+ + CoA + ATP + Acetoacetate → PPi + AMP + Acetoacetyl-CoA in the cytosol. Acetoacetate:CoA ligase (AMP-forming) (EC 6.2.1.16), encoded by MMP0566.
- 2 Acetyl-CoA → CoA + Acetoacetyl-CoA in the cytosol. Acetyl-CoA:acetyl-CoA C-acetyltransferase (EC 2.3.1.16, 2.3.1.9), encoded by MMP1212.
Subsystem: Branched Chain Amino Acid Degradation Regulons

- ribose-5-phosphate + Uracil → H2O + Pseudouridine 5'-phosphate in the cytosol. Uracil hydro-lyase (adding D-ribose 5-phosphate) (EC 4.2.1.70), encoded by MMP0268.
Subsystem: tRNA Modification (Bacteria); rRNA Modification (Bacteria)

- trdrd + H2O2 → trdox + 2 H2O in the cytosol. hydrogen peroxide reductase (thioredoxin) (EC 1.11.1.-), encoded by MMP1635 or MMP0958.
Subsystem: Glycine Reductase, Sarcosine Reductase, and Betaine Reductase

- 2-Hydroxyethyl-ThPP + 2-Oxobutyrate ⇌ 2-Aceto-2-hydroxybutanoate + TPP in the cytosol. (S)-2-Aceto-2-hydroxybutanoate pyruvate-lyase (carboxylating) (EC 2.2.1.6), encoded by MMP0651 and MMP0650.
Subsystem: Branched Chain Amino Acid Biosynthesis; Acetoin, Butanediol Metabolism

- → RNA transcription in the cytosol. RNA transcription, encoded by MMP1526 and MMP0323.
Subsystem: tRNA Modification (Bacteria)

- 16 H2O + 16 ATP + 4 Reducedferredoxin + N2 → 6 H+ + 16 Phosphate + 16 ADP + 2 NH3 + 4 Oxidizedferredoxin + H2 in the cytosol. reduced ferredoxin:dinitrogen oxidoreductase (ATP-hydrolysing) (EC 1.18.6.1), encoded by MMP0853 and MMP0856 and MMP0857 and MMP0858 and MMP0859 and MMP0860.
Subsystem: Nitrogen Fixation

- H+ + Pyruvate + TPP → CO2 + 2-Hydroxyethyl-ThPP in the cytosol. pyruvate:thiamin diphosphate acetaldehydetransferase (EC 1.2.4.1, 2.2.1.6, 4.1.1.1), encoded by MMP0651 and MMP0650.
Subsystem: Methionine Degradation

- H+ + CoA + Acetate + ATP → Acetyl-CoA + PPi + AMP in the cytosol. Acetate:CoA ligase (AMP-forming) (EC 6.2.1.1), encoded by MMP0148.
- CoA + Acetate + ATP → Acetyl-CoA + Phosphate + ADP in the cytosol. Acetate:CoA ligase (ADP-forming) (EC 6.2.1.13), encoded by MMP0253.
Subsystem: Pyruvate Metabolism II: Acetyl-CoA, Acetogenesis from Pyruvate

- H2O + L-Alanine + NAD ⇌ H+ + NADH + NH3 + Pyruvate in the cytosol. L-Alanine:NAD+ oxidoreductase (deaminating) (EC 1.4.1.1), encoded by MMP1513.
Subsystem: Pyruvate Alanine Serine Interconversions

- H+ + L-Alanine + Pimeloyl-CoA → CO2 + CoA + 8-Amino-7-oxononanoate in the cytosol. 6-Carboxyhexanoyl-CoA:L-alanine C-carboxyhexanoyltransferase (EC 2.3.1.47), encoded by MMP1574.
Subsystem: Sphingolipid Biosynthesis; Biotin Biosynthesis

- ATP + ribose-5-phosphate ⇌ AMP + PRPP in the cytosol. ATP:D-ribose-5-phosphate pyrophosphotransferase (EC 2.7.6.1), encoded by MMP0410.
Subsystem: Pentose Phosphate Pathway; De Novo Purine Biosynthesis

- H+ + CO2 + Acetyl-CoA + Reducedferredoxin ⇌ CoA + Oxidizedferredoxin + Pyruvate in the cytosol. Pyruvate Oxidoreductase (EC 1.2.7.1), encoded by MMP1504 and MMP1502 and MMP1505 and MMP1507 and MMP1503 and MMP1506.
Subsystem: Pyruvate:Ferredoxin Oxidoreductase

- H2O + 2 NAD + UDP-glucose ⇌ 3 H+ + 2 NADH + UDPglucuronate in the cytosol. UDPglucose:NAD+ oxidoreductase (EC 1.1.1.22), encoded by MMP0706.
Subsystem: Sucrose Metabolism; Teichuronic Acid Biosynthesis

- H+ + ATP + L-Glutamate + tRNA-Glu → PPi + AMP + L-Glutamyl-tRNA-Glu in the cytosol. L-Glutamate:tRNA(Glu) ligase (AMP-forming) (EC 6.1.1.17, 6.1.1.24), encoded by MMP1011.
Subsystem: tRNA Aminoacylation; Heme and Siroheme Biosynthesis

- Adenine + PRPP → PPi + AMP in the cytosol. AMP:pyrophosphate phosphoribosyltransferase (EC 2.4.2.7, 2.4.2.8), encoded by MMP0660.
Subsystem: cAMP Signaling in Bacteria; Purine Conversions

- L-Glutamine + Chorismate ⇌ L-Glutamate + ADC in the cytosol. chorismate:L-glutamine aminotransferase (EC 2.6.1.85), encoded by MMP1005.
Subsystem: Folate Biosynthesis; Tryptophan Synthesis

- L-Fuculose1-phosphate ⇌ Glycerone-phosphate + L-Lactaldehyde in the cytosol. L-Fuculose-1-phosphate lactaldehyde-lyase (EC 4.1.2.17), encoded by MMP1187.
Subsystem: L-Fucose Utilization

- H+ + CoA + ATP + Palmitate → PPi + AMP + Palmitoyl-CoA in the cytosol. Palmitate:CoA ligase (AMP-forming) (EC 6.2.1.3), encoded by MMP0566.
Subsystem: HMG CoA Synthesis

- L-Aspartate + GTP + IMP → 2 H+ + Phosphate + Adenylosuccinate + GDP in the cytosol. IMP:L-aspartate ligase (GDP-forming) (EC 6.3.4.4), encoded by MMP1432.
Subsystem: Histidine Biosynthesis; Purine Conversions

- ATP → PPi + cAMP in the cytosol. ATP pyrophosphate-lyase (cyclizing) (EC 4.6.1.1), encoded by MMP1064 or MMP1120.
Subsystem: cAMP Signaling in Bacteria

- H2O + S-Adenosyl-homocysteine ⇌ Homocysteine + Adenosine in the cytosol. S-Adenosyl-L-homocysteine hydrolase (EC 3.3.1.1), encoded by MMP0920.
Subsystem: Methionine Biosynthesis/Degradation

- H+ + ATP + L-Aspartate ⇌ ADP + 4-Phospho-L-aspartate in the cytosol. ATP:L-aspartate 4-phosphotransferase (EC 2.7.2.4), encoded by MMP1017.
Subsystem: Lysine Biosynthesis DAP Pathway; Threonine and Homoserine Biosynthesis

- ALCTT + TPP ⇌ Pyruvate + 2-Hydroxyethyl-ThPP in the cytosol. 2-Acetolactate pyruvate-lyase (carboxylating) (EC 2.2.1.6), encoded by MMP0651 and MMP0650.
Subsystem: Branched Chain Amino Acid Synthesis; Acetoin, Butanediol Metabolism

- ATP + NH3 + Undecaprenyl-diphospho-N-acetylmuramoyl-(N-acetylglucosamine)-L-alanyl-D-glutamyl-L-lysyl-D-alanyl-D-alanine → H+ + Phosphate + ADP + Undecaprenyl-diphospho-N-acetylmuramoyl-(N-acetylglucosamine)-L-alanyl-D-glutaminyl-L-lysyl-D-alanyl-D-alanine in the cytosol. Undecaprenyl-diphospho-N-acetylmuramoyl-(N-acetylglucosamine)- (EC 6.3.1.2), encoded by MMP1206.
Subsystem: Peptidoglycan Biosynthesis; Amino Acid Biosynthesis

- 2-Phospho-D-glycerate ⇌ 3-Phosphoglycerate in the cytosol. 2-Phospho-D-glycerate 2,3-phosphomutase (EC 5.4.2.1, 5.4.2.4), encoded by MMP0598 or MMP1439 or MMP0112.
Subsystem: Glycolysis and Gluconeogenesis; Theronine and Homoserine Biosynthesis

- H+ + Phosphate + Glycogen ⇌ Glucose-1-phosphate + glycogen(n-1) in the cytosol. cpd00155 phosphorylase (EC 2.4.1.1), encoded by MMP1220.
Subsystem: Glycogen Metabolism

- H+ + trdox + NADPH ⇌ trdrd + NADP in the cytosol. TRDR (EC 1.6.4.5, 1.8.1.9), encoded by MMP0959.
Subsystem: Thioredoxin-disulfide Reductase; Pyrimidine Conversions

- UTP + Glucose-1-phosphate ⇌ PPi + UDP-glucose in the cytosol. UTP:alpha-D-glucose-1-phosphate uridylyltransferase (EC 2.7.7.9), encoded by MMP1091.
Subsystem: Sucrose Metabolism

- trdox + L-Methionine + H2O ⇌ trdrd + L-Methionine S-oxide in the cytosol. L-methionine:oxidized-thioredoxin S-oxidoreductase (EC 1.8.4.13, 1.8.4.14), encoded by MMP0848.
Subsystem: Peptide Methionine Sufoxide Reductase

- NADPH + 4-Phospho-L-aspartate → NADP + Phosphate + L-Aspartate4-semialdehyde in the cytosol. L-Aspartate-4-semialdehyde:NADP+ oxidoreductase (phosphorylating) (EC 1.2.1.11), encoded by MMP1391.
Subsystem: Lysine Biosynthesis; Threonine and Homoserine Biosynthesis

- NAD + Dihydrolipolprotein ⇌ H+ + NADH + Lipoylprotein in the cytosol. dihydrolipoylprotein:NAD+ oxidoreductase (EC 1.8.1.4), encoded by MMP1332.
Subsystem: Glycine and Serine Utilization

- Isopentenyldiphosphate + Farnesyldiphosphate → PPi + trans,trans,cis-Geranylgeranyl diphosphate in the cytosol. Farnesyl diphosphate:Isopentenyl diphosphate farnesyl transferase (EC 2.5.1.-), encoded by MMP1345.
Subsystem: Isoprenoid Biosynthesis

- D-mannose-6-phosphate ⇌ D-Mannose1-phosphate in the cytosol. D-Mannose 6-phosphate 1,6-phosphomutase (EC 5.4.2.8), encoded by MMP1372 or MMP1077.
Subsystem: Mannose Metabolism

- Fumarate + FADH2 → Succinate + FAD in the cytosol. Succinate:(acceptor) oxidoreductase (EC 1.3.99.1), encoded by MMP1277 and MMP1067.
Subsystem: Succinate Dehydrogenase

- H+ + Precorrin 8 ⇌ Hydrogenobyrinate in the cytosol. Precorrin 8X 11,12-methylmutase (EC 5.4.1.2), encoded by MMP0330.
Subsystem: Coenzyme B12 Synthesis

- H2O + phosphoserine → H+ + Phosphate + L-Serine in the cytosol. L-O-Phosphoserine phosphohydrolase (EC 3.1.3.3), encoded by MMP0542 or MMP0541.
Subsystem: Glycine and Serine Utilization; Serine Biosynthesis

- H2O + PPi → 2 H+ + 2 Phosphate in the cytosol. Pyrophosphate phosphohydrolase (EC 3.6.1.1), encoded by MMP0219.
Subsystem: HPr Catabolite Repression System

- H2O + Agmatine → Putrescine + Urea in the cytosol. Agmatine amidinohydrolase (EC 3.5.3.11), encoded by MMP1585.
Subsystem: Polyamine Metabnolism; Arginine and Ornithine Degradation

- H2O + ATP → H+ + Phosphate + ADP in the cytosol. ATP phosphohydrolase (protein-secreting) (EC 3.6.1.3, 3.6.1.5, 3.6.1.8, 3.6.1.15, 3.6.3.1, 3.6.3.2, 3.6.3.3, 3.6.3.4, 3.6.3.5, 3.6.3.6, 3.6.3.7, 3.6.3.8, 3.6.3.9, 3.6.3.10, 3.6.3.11, 3.6.3.12, 3.6.3.14, 3.6.3.15, 3.6.3.16, 3.6.3.17, 3.6.3.18, 3.6.3.19, 3.6.3.20, 3.6.3.21, 3.6.3.22, 3.6.3.23, 3.6.3.24, 3.6.3.25, 3.6.3.26, 3.6.3.27, 3.6.3.28, 3.6.3.29, 3.6.3.30, 3.6.3.31, 3.6.3.32, 3.6.3.33, 3.6.3.34, 3.6.3.35, 3.6.3.36, 3.6.3.37, 3.6.3.38, 3.6.3.39, 3.6.3.40, 3.6.3.41, 3.6.3.42, 3.6.3.43, 3.6.3.44, 3.6.3.46, 3.6.3.47, 3.6.3.48, 3.6.3.49, 3.6.3.50, 3.6.3.51, 3.6.3.52, 3.6.3.53, 3.6.4.1, 3.6.4.2, 3.6.4.3, 3.6.4.4, 3.6.4.5, 3.6.4.6, 3.6.4.7, 3.6.4.8, 3.6.4.9, 3.6.4.10, 3.6.4.11, 3.6.1.-), no gene assigned.
Subsystem: Non-Growth Associated Maintenance

- H+ + 3-Octaprenyl-4-hydroxybenzoate → CO2 + 2-Octaprenylphenol in the cytosol. Octaprenyl-hydroxybenzoate decarboxylase (EC 4.1.1.-), encoded by MMP1288 and MMP1552.
Subsystem: Hydroxyaromatic Decarboxylase Family

- TTP + Glucose-1-phosphate → PPi + dTDPglucose in the cytosol. dTTP:alpha-D-glucose-1-phosphate thymidylyltransferase (EC 2.7.7.24, 2.7.7.33), encoded by MMP1076.
- dTDPglucose → H2O + dTDP-4-oxo-6-deoxy-D-glucose in the cytosol. dTDPglucose 4,6-hydro-lyase (EC 4.2.1.46), encoded by MMP1090.
Subsystem: dTDP-Rhamnose Synthesis

- 3-Phosphonooxypyruvate + L-Glutamate → 2-Oxoglutarate + phosphoserine in the cytosol. 3-Phosphoserine:2-oxoglutarate aminotransferase (EC 2.6.1.52), encoded by MMP0391.
Subsystem: Glycine and Serine Utilization; Serine Biosynthesis; Pyridoxin Biosynthesis

- H2O + GSH → L-Glutamate + Cys-Gly in the cytosol. glutathione hydralase (periplasmic) (EC 2.3.2.2, 3.4.11.4), no gene assigned.
Subsystem: Glutathione: Biosynthesis and gamma-Glutamyl Cycle

- Chorismate → Prephenate in the cytosol. Chorismate pyruvatemutase (EC 5.4.99.5), no gene assigned.
Subsystem: Chorismate Synthesis; Phenylalanine Synthesis

- CO2 + H2O → H+ + H2CO3 in the cytosol. Carbonic acid hydro-lyase (EC 4.2.1.1), encoded by MMP1299 or MMP0049.
Subsystem: CO2 Uptake, Carboxysome

- H2O + D-Glycero-D-manno-heptose1-7-bisphosphate → H+ + Phosphate + D-Glycero-D-manno-heptose1-phosphate in the cytosol. D-glycero-D-manno-heptose 1,7-bisphosphate phosphatase (EC 3.1.-.-), encoded by MMP0359 and MMP1170 and MMP0590.
Subsystem: LOS Core Oligosaccharide Biosynthesis

- L-Threonine + NAD → H+ + NADH + L-2-Amino-acetoacetate in the cytosol. L-Threonine:NAD+ oxidoreductase (EC 1.1.1.103), no gene assigned.
Subsystem: Threonine Degradation; Glycine Biosynthesis

- H2O + Adenosine 3-5-bisphosphate → H+ + Phosphate + AMP in the cytosol. Adenosine 3',5'-bisphosphate 3'(2')-phosphohydrolase (EC 3.1.3.7), no gene assigned.
Subsystem: Inorganic Sulfur Assimilation

- CoA + L-2-Amino-acetoacetate → Acetyl-CoA + Glycine in the cytosol. Succinyl-CoA:glycine C-succinyl-transferase(decarboxylating) (EC 2.3.1.29, 2.3.1.37), encoded by MMP1574.
Subsystem: Glycine and Serine Utilization; Threonine Degradation; Glycine Biosynthesis

- UDP-N-acetylglucosamine + HMA → ACP + UDP-3-O-(beta-hydroxymyristoyl)-N-acetylglucosamine in the cytosol. (R)-3-Hydroxytetradecanoly-[acyl-carrier-protein]:UDP-N-acetyl- (EC 2.3.1.129), encoded by MMP0350.
- D-Ribulose5-phosphate → D-Arabinose5-phosphate in the cytosol. D-Arabinose-5-phosphate ketol-isomerase (EC 5.3.1.13), encoded by MMP1016.
Subsystem: KDO2-Lipid A Biosynthesis

- H+ + Ornithine → CO2 + Putrescine in the cytosol. L-Ornithine carboxy-lyase (EC 4.1.1.17), no gene assigned.
Subsystem: Polyamine Metabolism; Arginine and Ornithine Degradation

- H+ + NADPH + Oxidized glutathione → NADP + 2 GSH in the cytosol. glutathione:NADP+ oxidoreductase (EC 1.6.4.2, 1.8.1.7), encoded by MMP1332.
Subsystem: Glutathione: Redox Cycle

- UDP-glucose + inner core oligosaccharide lipid A → UDP + glucosyl-inner core oligosaccharide lipid A in the cytosol. glucosyltransferase I (LPS core synthesis) (EC 2.4.1.-), encoded by MMP1293.
Subsystem: LOS core oligosaccharide biosynthesis

- H+ + ocdca + 2-octadecanoyl-sn-glycerol 3-phosphate → H2O + 1,2-dioctadecanoyl-sn-glycerol 3-phosphate in the cytosol. Phospholipase A1 (phosphatidate, n-C18:0) (periplasm) (EC 3.1.1.32), encoded by MMP0276.
Subsystem: Triacylglycerol Metabolism

- Adenosylcobinamide-GDP + alpha-Ribazole → GMP + Calomide in the cytosol. Adenosylcobalamin 5'-phosphate synthase (EC 2.7.8.26), encoded by MMP0938.
Subsystem: Coenzyme B12 Biosynthesis; Heme and Siroheme Biosynthesis

- Ornithine → H+ + NH3 + L-Proline in the cytosol. L-Ornithine ammonia-lyase(cyclizing) (EC 4.3.1.12), no gene assigned.
Subsystem: Threonine Degradation; Arginine and Ornithine Degradation

- ATP + L-Glutamate + L-Cysteine → H+ + Phosphate + ADP + gamma-Glutamylcysteine in the cytosol. L-Glutamate:L-cysteine gamma-ligase (ADP-forming) (EC 6.3.2.2), encoded by MMP0437.
- ATP + Glycine + gamma-Glutamylcysteine → H+ + Phosphate + ADP + GSH in the cytosol. gamma-L-Glutamyl-L-cysteine:glycine ligase (ADP-forming) (EC 6.3.2.3), encoded by MMP1600.
Subsystem: Glutathione Biosynthesis

- ATP + H2CO3 + Pyruvate → H+ + Phosphate + Oxaloacetate + ADP in the cytosol. Pyruvate:carbon-dioxide ligase (ADP-forming) (EC 6.4.1.1), encoded by MMP0340 and MMP0341.
Subsystem: Pyruvate Metabolism I: Anaplerotic Reactions, PEP

- CoA + Pyruvate → Acetyl-CoA + Formate in the cytosol. Acetyl-CoA:formate C-acetyltransferase (EC 2.3.1.54), encoded by MMP0580.
Subsystem: Formate Hydrogenase

- ADP + D-Glucose ⇌ D-glucose-6-phosphate + AMP in the cytosol. ADP:D-glucose 6-phosphotransferase (EC 2.7.1.147), encoded by MMP1296.
- ADP + D-fructose-6-phosphate ⇌ D-fructose-1,6-bisphosphate + AMP in the cytosol. ADP:D-fructose-6-phosphate 1-phosphotransferase (EC 2.7.1.146), encoded by MMP1296.
Subsystem: Glycolysis

- H+ + L-Arginine → CO2 + Agmatine in the cytosol. Arginine carboxy-lyase (EC 4.1.1.19), encoded by MMP1582.
Subsystem: Arginine and Ornithine Degradation

- 3 H2O + NAD + H2S → 2 H+ + Sulfite + NADH + 2 H2 in the cytosol. Dsr-LP, encoded by MMP0083.
Subsystem: Sulfur Assimilation

- H2O + NAD + Glycolaldehyde ⇌ 2 H+ + NADH + Glycolate in the cytosol. glycolaldehyde:NAD+ oxidoreductase (EC 1.2.1.21), no gene assigned.
- NAD + Glycolate ⇌ H+ + NADH + Glyoxalate in the cytosol. Glycolate:NAD+ oxidoreductase (EC 1.1.1.26, 1.1.1.29), no gene assigned.
Subsystem: Glycolate, Glyoxylate Interconversions

- L-Alanine + Glyoxalate ⇌ Glycine + Pyruvate in the cytosol. L-Alanine:glyoxylate aminotransferase (EC 2.6.1.44), no gene assigned.
Subsystem: Serine-Glyoxylate Cycle

- PRPP + Guanine → PPi + GMP in the cytosol. GMP:pyrophosphate phosphoribosyltransferase (EC 2.4.2.7, 2.4.2.8, 2.4.2.22), encoded by MMP0145.
- PRPP + HYXN → PPi + IMP in the cytosol. IMP:pyrophosphate phosphoribosyltransferase (EC 2.4.2.8), encoded by MMP0145.
Subsystem: Purine conversions